Xenobiotics metabolism in Escherichia coli KTE83
Subsystem of AGORA2 Escherichia coli KTE83, a genome-scale metabolic model of Escherichia coli KTE83, version 2.01. It holds 35 reactions and 43 genes.

- 2-Aryl-2-methylmalonate + H+ ⇌ 2-Arylpropionate + CO2 in the cytosol. 2-Aryl-2-methylmalonate carboxy-lyase, encoded by WP_001283461.1 or A1W1_RS08405.
- Aldophosphamide + H+ + NADH ⇌ Alcophosphamide + NAD+ in the cytosol. alcophosphamide:NAD+ oxidoreductase, encoded by WP_001362455.1 or A1W1_RS13530 or WP_001058802.1 or A1W1_RS20190 or WP_000645191.1 or A1W1_RS14835 or A1W1_RS01925 or A1W1_RS22940.
- H2O + NAD+ + o-Formylbenzoic acid ⇌ 2 H+ + NADH + Phthalate in the cytosol. 2-carboxybenzaldehyde dehydrogenase, encoded by A1W1_RS02920 or WP_000799946.1 or WP_001289182.1.
- Cyclohexylamine + H2O + O2 → Cyclohexanone + Hydrogen peroxide + Ammonium in the cytosol. Cyclohexylamine:oxygen oxidoreductase (deaminating), encoded by WP_001094406.1 or A1W1_RS07455.
- (1-Hydroxycyclohexan-1-yl)acetyl-CoA ⇌ Acetyl-CoA + Cyclohexanone + H+ in the cytosol. (1-Hydroxycyclohexan-1-yl)acetyl-CoA cyclohexanone-lyase, encoded by WP_001013499.1 or A1W1_RS20070.
- cis-3-Chloro-2-propene-1-ol + NAD+ ⇌ cis-3-Chloroallyl aldehyde + H+ + NADH in the cytosol. cis-3-Chloro-2-propene-1-ol:NAD+ oxidoreductase, encoded by A1W1_RS14835 or A1W1_RS22940 or A1W1_RS01925 or WP_001362455.1 or A1W1_RS13530 or WP_001058802.1 or A1W1_RS20190 or WP_000645191.1.
- Cephalosporin C + H2O ⇌ Acetate + Deacetylcephalosporin C + H+ in the cytosol. Cephalosporin-C acetylhdrolase, encoded by WP_001309096.1.
- 3,4-Dichloroaniline + Malonyl-CoA ⇌ N-(3,4-Dichlorophenyl)-malonamate + CoA in the cytosol. Malonyl-CoA:3,4-dichloroaniline N-malonyltransferase, encoded by A1W1_RS13620 or WP_000187915.1.
- Dichloromethane + H2O ⇌ 2 Hydrochloric Acid + formaldehyde in the cytosol. Dichloromethane chloride-lyase (chloride-hydrolysing), encoded by A1W1_RS00810 or WP_000281696.1 or A1W1_RS04665.
- formaldehyde + Mycothiol + NAD+ ⇌ H+ + NADH + S-Formylmycothiol in the cytosol. formaldehyde:NAD+ oxidoreductase (mycothiol-formylating), encoded by A1W1_RS02920 or WP_000799946.1 or WP_001289182.1.
- 5,6-Dihydro-5-fluorouracil + H2O ⇌ alpha-Fluoro-beta-ureidopropionic acid + H+ in the cytosol. 5,6-dihydro-5-fluorouracil amidohydrolase, encoded by A1W1_RS24840 or A1W1_RS23510.
- 5-Deoxy-5-fluorocytidine + H2O + H+ ⇌ 5-Deoxy-5-fluorouridine + Ammonium in the cytosol. 5-deoxy-5-fluorocytidine aminohydrolase, encoded by A1W1_RS19205.
- H2O + N-Formimino-L-aspartate ⇌ N-Formyl-L-aspartate + Ammonium in the cytosol. N-Formimino-L-aspartate iminohydrolase, encoded by A1W1_RS19270.
- 5-Fluorodeoxyuridine + ATP ⇌ 5-Fluorodeoxyuridine monophosphate + ADP in the cytosol. ATP:5-fluorodeoxyuridine 5-phosphotransferase, encoded by WP_001173673.1.
- 5-Fluorouridine + ATP ⇌ 5-Fluorouridine monophosphate + ADP in the cytosol. ATP:5-fluorouridine 5-phosphotransferase, encoded by A1W1_RS06375 or WP_000808352.1.
- 5-Fluorouracil + H+ + 5-Phospho-alpha-D-ribose 1-diphosphate ⇌ 5-Fluorouridine monophosphate + Diphosphate in the cytosol. 5-fluorouridine monophosphate:diphosphate phospho-alpha-D-ribosyl-transferase, encoded by A1W1_RS08645 or WP_000334221.1.
- ATP + Guanidinoethyl methyl phosphate ⇌ ADP + H+ + N-Phosphoguanidinoethyl methyl phosphate in the cytosol. ATP:guanidinoethyyl-methyl-phosphate phosphotransferase, encoded by WP_000529576.1 or A1W1_RS07840.
- 4-Hydroxybenzoylformate + H+ ⇌ 4-Hydroxybenzaldehyde (iJN746) + CO2 in the cytosol. 4-Hydroxybenzoylformate carboxy-lyase, encoded by A1W1_RS11795.
- Chloral Hydrate + H+ + NADH → Trichloroethanol + H2O + NAD+ in the cytosol. Trichloroethanol:NAD+ Oxidoreductase (EC 1.1.1.1), encoded by A1W1_RS13530 or WP_001362455.1 or WP_000645191.1 or A1W1_RS20190 or WP_001058802.1 or A1W1_RS14835 or A1W1_RS22940 or A1W1_RS01925.
- 2-Hydroxy-4-hydroxymethyl-benzaldehyde + H2O + NAD+ ⇌ 4-Hydroxymethylsalicylate + 2 H+ + NADH in the cytosol. 4-Hydroxymethylsalicylaldehyde: NAD+ Oxidoreductase, encoded by A1W1_RS02920 or WP_001289182.1 or WP_000799946.1.
- 1-Hydroxy-2-naphthaldehyde + H2O + NAD+ ⇌ 1-Hydroxy-2-naphthoate + 2 H+ + NADH in the cytosol. 1-Hydroxy-2-naphthaldehyde: NAD+ Oxidoreductase, encoded by A1W1_RS02920 or WP_001289182.1 or WP_000799946.1.
- 6-Oxo-2-hydroxycyclohexane-1-carboxyl-CoA + H2O ⇌ 3-Hydroxypimelyl-CoA + H+ in the cytosol. 2-hydroxy-6-oxocyclohexane-1-carbonyl-CoA hydrolase (decyclizing), encoded by A1W1_RS09430 or A1W1_RS20055 or WP_000419039.1 or WP_000425460.1.
- 4-Hydroxy-5-phenyltetrahydro-1,3-oxazin-2-one + NAD+ ⇌ 5-Phenyl-1,3-oxazinane-2,4-dione + H+ + NADH in the cytosol. 4-hydroxy-5-phenyltetrahydro-1,3-oxazin-2-one:NAD+ oxidoreductase, encoded by WP_000645191.1 or WP_001058802.1 or A1W1_RS20190 or A1W1_RS13530 or WP_001362455.1 or A1W1_RS22940 or A1W1_RS01925 or A1W1_RS14835.
- 3-Isopropylbut-3-enoyl-CoA + H2O ⇌ 3-Isopropylbut-3-enoic acid + CoA + 2 H+ in the cytosol. 3-Isopropylbut-3-enoyl-CoA thioesterase, encoded by WP_000425460.1 or WP_000419039.1 or A1W1_RS20055 or A1W1_RS09430.
- 2-Oxocyclohexane-1-carbonyl-CoA + H2O ⇌ 2 H+ + Pimeloyl-CoA in the cytosol. 2-Ketocyclohexane-1-carboxyl-CoA Hydrolase, encoded by A1W1_RS09430 or A1W1_RS20055 or WP_000419039.1 or WP_000425460.1.
- ATP + Deoxy-5-methylcytidylate ⇌ 5-Methyldeoxycytidine diphosphate + ADP in the cytosol. ATP:5-methyldeoxycytidine-5-phosphate phosphotransferase, encoded by WP_000224573.1.
- H2O + 2-Hydroxy-3-methylbenzaldehyde + NAD+ ⇌ 3-Methylsalicylate + 2 H+ + NADH in the cytosol. 3-Methylsalicylaldehyde: NAD+ Oxidoreductase, encoded by WP_000799946.1 or WP_001289182.1 or A1W1_RS02920.
- 1-Naphthaldehyde + H2O + NAD+ ⇌ alpha-Naphthoic acid + 2 H+ + NADH in the cytosol. 1-Naphthaldehyde: NAD+ Oxidoreductase, encoded by A1W1_RS02920 or WP_000799946.1 or WP_001289182.1.
- 2-Naphthaldehyde + H2O + NAD+ ⇌ beta-Naphthoic acid + 2 H+ + NADH in the cytosol. 2-Naphthaldehyde: NAD+ Oxidoreductase, encoded by WP_001289182.1 or WP_000799946.1 or A1W1_RS02920.
- H2O + Penicillin ⇌ H+ + Penicilloic acid in the cytosol. Penicillin hydrolase, encoded by A1W1_RS23510 or A1W1_RS24840.
- H2O + Penicillin G → Benzylpenicilloic acid + H+ in the cytosol. Penicillin G Hydrolase, encoded by A1W1_RS23510 or A1W1_RS24840.
- 2-Phenyl-1,3-propanediol monocarbamate + NAD+ ⇌ 3-Carbamoyl-2-phenylpropionaldehyde + H+ + NADH in the cytosol. 2-phenyl-1,3-propanediol monocarbamate:NAD+ oxidoreductase, encoded by A1W1_RS14835 or A1W1_RS01925 or A1W1_RS22940 or A1W1_RS13530 or WP_001362455.1 or WP_000645191.1 or A1W1_RS20190 or WP_001058802.1.
- NAD+ + trans-3-Chloro-2-propene-1-ol ⇌ H+ + NADH + trans-3-Chloroallyl aldehyde in the cytosol. trans-3-Chloro-2-propene-1-ol:NAD+ oxidoreductase, encoded by A1W1_RS22940 or A1W1_RS01925 or A1W1_RS14835 or WP_001058802.1 or A1W1_RS20190 or WP_000645191.1 or WP_001362455.1 or A1W1_RS13530.
- 6-Thioinosine 5-monophosphate + H2O + NAD+ ⇌ 6-Thioxanthine 5-monophosphate + H+ + NADH in the cytosol. 6-thioinosine 5-monophosphate:NAD+ oxidoreductase, encoded by WP_001296289.1.
- ATP + Viomycin ⇌ ADP + H+ + O-Phosphoviomycin in the cytosol. ATP:viomycin O-phosphotransferase, encoded by A1W1_RS24035 or WP_000002913.1.

Genes: WP_001283461.1, A1W1_RS08405, WP_001362455.1, A1W1_RS13530, WP_001058802.1, A1W1_RS20190, WP_000645191.1, A1W1_RS14835, A1W1_RS01925, A1W1_RS22940, A1W1_RS02920, WP_000799946.1, WP_001289182.1, WP_001094406.1, A1W1_RS07455, WP_001309096.1, A1W1_RS13620, WP_000187915.1, A1W1_RS00810, WP_000281696.1, A1W1_RS04665, A1W1_RS24840, A1W1_RS23510, A1W1_RS19205, A1W1_RS19270, WP_001173673.1, A1W1_RS06375, WP_000808352.1, A1W1_RS08645, WP_000334221.1, WP_000529576.1, A1W1_RS07840, A1W1_RS11795, WP_001013499.1, A1W1_RS20070, A1W1_RS09430, A1W1_RS20055, WP_000419039.1, WP_000425460.1, WP_000224573.1, WP_001296289.1, A1W1_RS24035, WP_000002913.1